One subsystem of EMBL GEMs Succinivibrio dextrinosolvens DSM 3072, a genome-scale metabolic model of Succinivibrio dextrinosolvens DSM 3072: 10 reactions and 9 genes.
The model file names no subsystems; reactions are grouped by the subsystem or pathway that their identifiers have in BiGG, VMH, KEGG or MetaCyc, so a group may be only a fragment of its pathway.

1. Fumarate reductase
   Fumarate + Menaquinol 8 -> Menaquinone 8 + Succinate  (cytosol)
   Genes: WP_074839903.1 and WP_078928848.1 and WP_078928849.1 and WP_078928850.1

2. Fumarate reductase, EC 1.3.99.1
   2-Demethylmenaquinol 8 + Fumarate -> 2-Demethylmenaquinone 8 + Succinate  (cytosol)
   Genes: WP_074839903.1 and WP_078928848.1 and WP_078928849.1 and WP_078928850.1

3. Fumarase, EC 4.2.1.2
   Fumarate + H2O <-> L-Malate  (cytosol)
   Genes: WP_078929080.1

4. Malate dehydrogenase, EC 1.1.1.37
   L-Malate + NAD+ <-> H+ + NADH + Oxaloacetate  (cytosol)
   Genes: WP_078929398.1

5. Citrate synthase, EC 2.3.3.3
   Acetyl-CoA + H2O + Oxaloacetate -> Citrate + CoA + H+  (cytosol)
   Genes: WP_078928186.1

6. Aconitase, EC 4.2.1.3
   Citrate <-> Isocitrate  (cytosol)
   Genes: WP_078929399.1

7. Aconitase (half-reaction B, Isocitrate hydro-lyase), EC 4.2.1.3
   Cis-Aconitate + H2O <-> Isocitrate  (cytosol)
   Genes: WP_078929399.1

8. Isocitrate dehydrogenase (NADP), EC 1.1.1.42
   Isocitrate + NADP+ <-> 2-Oxoglutarate + CO2 + NADPH  (cytosol)
   Genes: WP_078929312.1

9. 2-Oxogluterate dehydrogenase, EC 2.3.1.61
   2-Oxoglutarate + CoA + NAD+ -> CO2 + NADH + Succinyl-CoA  (cytosol)

10. Aconitase (half-reaction A, Citrate hydro-lyase), EC 4.2.1.3
   Citrate <-> Cis-Aconitate + H2O  (cytosol)
   Genes: WP_078929399.1

Subsystem: Citric Acid Cycle